# Cardiolipin Biosynthesis CL(i-14:0/i-16:0/a-25:0/a-25:0) (SMP0063050, PW064009)

Organism: Homo sapiens
Category: Disease

## Summary
Cardiolipin (CL) is an important component of the inner mitochondrial membrane where it constitutes about 20% of the total lipid composition. It is essential for the optimal function of numerous enzymes that are involved in mitochondrial energy metabolism. (Wikipedia) Cardiolipin biosynthesis occurs mainly in the mitochondria, but there also exists an alternative synthesis route for CDP-diacylglycerol that takes place in the endoplasmic reticulum. This second route may supplement this pathway. All membrane-localized enzymes are coloured dark green in the image. First, dihydroxyacetone phosphate (or glycerone phosphate) from glycolysis is used by the cytosolic enzyme glycerol-3-phosphate dehydrogenase [NAD(+)] to synthesize sn-glycerol 3-phosphate. Second, the mitochondrial outer membrane enzyme glycerol-3-phosphate acyltransferase esterifies an acyl-group to the sn-1 position of sn-glycerol 3-phosphate to form 1-acyl-sn-glycerol 3-phosphate (lysophosphatidic acid or LPA). Third, the enzyme 1-acyl-sn-glycerol-3-phosphate acyltransferase converts LPA into phosphatidic acid (PA or 1,2-diacyl-sn-glycerol 3-phosphate) by esterifying an acyl-group to the sn-2 position of the glycerol backbone. PA is then transferred to the inner mitochondrial membrane to continue cardiolipin synthesis. Fourth, magnesium-dependent phosphatidate cytidylyltransferase catalyzes the conversion of PA into CDP-diacylglycerol. Fifth, CDP-diacylglycerol--glycerol-3-phosphate 3-phosphatidyltransferase synthesizes phosphatidylglycerophosphate (PGP). Sixth, phosphatidylglycerophosphatase and protein-tyrosine phosphatase dephosphorylates PGP to form phosphatidylglycerol (PG). Last, cardiolipin synthase catalyzes the synthesis of cardiolipin by transferring a phosphatidyl group from a second CDP-diacylglycerol to PG. It requires a divalent metal cation cofactor. Newly synthesized cardiolipins undergo remodeling, a process carried out by the enzyme tafazzin. A mutated tafazzin gene disrupts this post-synthetic remodeling and causes Barth syndrome (BTHS), an X-linked human disease (PMID: 16973164). BTHS patients seem to lack acyl specificity and consequently, many potential cardiolipin species can exist (PMID: 16226238).

## Steps
1. NADH + Dihydroxyacetone phosphate + Hydrogen Ion => NAD + Glycerol 3-phosphate; catalysed by Glycerol-3-phosphate dehydrogenase [NAD(+)], cytoplasmic (GPD1)
2. Isotetradecanoyl-CoA + Glycerol 3-phosphate => Coenzyme A + LPA(i-14:0/0:0); catalysed by Glycerol-3-phosphate acyltransferase 1, mitochondrial (GPAM)
3. LPA(i-14:0/0:0) + Isohexadecanoyl-CoA => Coenzyme A + PA(i-14:0/i-16:0); catalysed by 1-acyl-sn-glycerol-3-phosphate acyltransferase epsilon (AGPAT5)
4. Cytidine triphosphate + PA(i-14:0/i-16:0) => CDP-DG(i-14:0/i-16:0) + Pyrophosphate; catalysed by Phosphatidate cytidylyltransferase 2 (CDS2); EC 2.7.7.41
5. CDP-DG(i-14:0/i-16:0) + Glycerol 3-phosphate => Cytidine monophosphate + PGP(i-14:0/i-16:0); catalysed by CDP-diacylglycerol--glycerol-3-phosphate 3-phosphatidyltransferase, mitochondrial (PGS1); EC 2.7.8.5
6. Water + PGP(i-14:0/i-16:0) => PG(i-14:0/i-16:0) + Phosphate; catalysed by Phosphatidylglycerophosphatase and protein-tyrosine phosphatase 1 (PTPMT1)
7. PG(i-14:0/i-16:0) + CDP-DG(a-25:0/a-25:0) => Cytidine monophosphate + CL(i-14:0/i-16:0/a-25:0/a-25:0); catalysed by Cardiolipin synthase (CRLS1)

## Linked pathways
Glycolysis via Dihydroxyacetone phosphate

## Proteins
Phosphatidate cytidylyltransferase 2 (CDS2, O95674); Cardiolipin synthase (CRLS1, Q9UJA2); CDP-diacylglycerol--glycerol-3-phosphate 3-phosphatidyltransferase, mitochondrial (PGS1, Q32NB8); Glycerol-3-phosphate acyltransferase 1, mitochondrial (GPAM, Q9HCL2); Glycerol-3-phosphate dehydrogenase [NAD(+)], cytoplasmic (GPD1, P21695); Phosphatidylglycerophosphatase and protein-tyrosine phosphatase 1 (PTPMT1, Q8WUK0); 1-acyl-sn-glycerol-3-phosphate acyltransferase epsilon (AGPAT5, Q9NUQ2)

## Metabolites
CDP-DG(a-25:0/a-25:0); CDP-DG(i-14:0/i-16:0); CL(i-14:0/i-16:0/a-25:0/a-25:0); Coenzyme A; Cytidine monophosphate; Cytidine triphosphate; Dihydroxyacetone phosphate; Glycerol 3-phosphate; Hydrogen Ion; Isohexadecanoyl-CoA; Isotetradecanoyl-CoA; LPA(i-14:0/0:0); NAD; NADH; PA(i-14:0/i-16:0); PG(i-14:0/i-16:0); PGP(i-14:0/i-16:0); Phosphate; Pyrophosphate; Water

## References
PMID 16678169, PMID 21173190, PMID 22409430, PMID 18238778, PMID 16460752, PMID 24549054, PMID 7772607, PMID 14702039, PMID 17974005